Geobacter sulfurreducens PCA (Dengtongchu/Genome-metabolic-model): Citric Acid Cycle
Organism: Geobacter sulfurreducens PCA
8 reactions and 15 genes.
The model file names no subsystems; reactions are grouped by the subsystem or pathway that their identifiers have in BiGG, VMH, KEGG or MetaCyc, so a group may be only a fragment of its pathway.

1. Fumarase, EC 4.2.1.2
   Fumarate + H2O <-> L-Malate  (cytosol)
   Genes: AAR34321_1

2. Malate dehydrogenase, EC 1.1.1.299, 1.1.1.37
   L-Malate + NAD+ <-> H+ + NADH + Oxaloacetate  (cytosol)
   Genes: AAR34760_1 or AAR34840_1

3. Citrate synthase, EC 2.3.3.1, 2.3.3.16, 2.3.3.3
   Acetyl-CoA + H2O + Oxaloacetate -> Citrate + CoA + H+  (cytosol)
   Genes: AAR34432_1

4. Aconitase (half-reaction A, Citrate hydro-lyase), EC 4.2.1.3
   Citrate <-> Cis-Aconitate + H2O  (cytosol)
   Genes: AAR34176_1 or AAR35038_1 or AAR35818_1

5. Aconitase (half-reaction B, Isocitrate hydro-lyase), EC 4.2.1.3
   Cis-Aconitate + H2O <-> Isocitrate  (cytosol)
   Genes: AAR34176_1 or AAR35038_1 or AAR35818_1

6. Isocitrate dehydrogenase (NADP), EC 1.1.1.42
   Isocitrate + NADP+ <-> 2-Oxoglutarate + CO2 + NADPH  (cytosol)
   Genes: AAR34839_1

7. 2-Oxogluterate dehydrogenase, EC 1.2.1.52, 1.2.4.2, 1.8.1.4, 2.3.1.61
   2-Oxoglutarate + CoA + NAD+ -> CO2 + NADH + Succinyl-CoA  (cytosol)
   Genes: AAR34691_1 or (AAR35819_1 and AAR35821_1 and AAR35822_1) or (AAR35821_1 and AAR35822_1 and AAR35961_1)

8. Succinyl-CoA synthetase (ADP-forming), EC 6.2.1.5
   ATP + CoA + Succinate <-> ADP + Phosphate + Succinyl-CoA  (cytosol)
   Genes: AAR34384_1 and AAR34385_1

Genes: AAR34176_1, AAR35038_1, AAR35818_1, AAR34691_1, AAR35819_1, AAR35821_1, AAR35822_1, AAR35961_1, AAR34432_1, AAR34321_1, AAR34839_1, AAR34760_1, AAR34840_1, AAR34384_1, AAR34385_1